One subsystem of 43997.0 (lanl/friendlyNets), a genome-scale metabolic model of Catonella morbi: 9 reactions and 9 genes.
The model file names no subsystems; reactions are grouped by the subsystem or pathway that their identifiers have in BiGG, VMH, KEGG or MetaCyc, so a group may be only a fragment of its pathway.

1. ATP:D-allose 6-phosphotransferase, EC 2.7.1.55
   D-Allose + ATP -> D-Allose 6-phosphate + ADP  (cytosol)
   Genes: ESL01673.1

2. D-allulose-6-phosphate 3-epimerase, EC 5.1.3.-
   Allulose 6-phosphate <-> H+ + D-fructose-6-phosphate  (cytosol)
   Genes: ESL01672.1

3. ATP:L-rhamnulose 1-phosphotransferase, EC 2.7.1.5
   L-Rhamnulose + ATP -> L-Rhamnulose 1-phosphate + ADP + H+  (cytosol)
   Genes: ESL02009.1

4. L-Rhamnulose-1-phosphate lactaldehyde-lyase, EC 4.1.2.19
   L-Rhamnulose 1-phosphate <-> Glycerone-phosphate + L-Lactaldehyde  (cytosol)
   Genes: ESL02007.1

5. L-Fuculose-1-phosphate lactaldehyde-lyase, EC 4.1.2.17
   L-Fuculose1-phosphate <-> L-Lactaldehyde + Glycerone-phosphate  (cytosol)
   Genes: ESL02249.1

6. D-Fructose 1-phosphate D-glyceraldehyde-3-phosphate-lyase, EC 4.1.2.13
   D-fructose-1-phosphate <-> D-Glyceraldehyde + Glycerone-phosphate  (cytosol)
   Genes: ESL04332.1 or ESL01563.1

7. L-fucose aldose-ketose-isomerase, EC 5.3.1.25, 5.3.1.3
   L-Fucose <-> L-Fuculose  (cytosol)
   Genes: ESL02248.1

8. ATP:L-fuculose 1-phosphotransferase, EC 2.7.1.51
   L-Fuculose + ATP -> L-Fuculose1-phosphate + ADP + H+  (cytosol)
   Genes: ESL02247.1

9. D-mannose-6-phosphate aldose-ketose-isomerase, EC 5.3.1.8
   D-mannose-6-phosphate -> 6-O-phosphonato-beta-D-fructofuranose  (cytosol)

Genes: ESL02247.1, ESL01673.1, ESL01672.1, ESL02249.1, ESL02009.1, ESL04332.1, ESL01563.1, ESL02248.1, ESL02007.1

Subsystem: Fructose and mannose metabolism